LIHC (SysBioChalmers/EnzymeConstrained_humanModels): Transport reactions (part 13 of 14)
Organism: Homo sapiens
2536 reactions and 575 genes.

2206. HMR_0030
   activation-ppara [cytosol] -> activation-ppara [nucleus]
   Genes: PDK4 or ABCB4 or FAS or SREBF1 or SCD or PLTP or SULT2A1 or CBX1 or CPT1A or APOA5 or EHHADH or ACADM or APOA1 or SLC27A1 or HMGCS2 or FADS2 or CD36 or MTTP or PLIN2 or FADS1 or ACSL1 or UGT2B4 or CPT2 or APOA2 or ACOX1 or FABP1 or ABCA1 or PLIN1 or PEX11A or SLC27A4 or GPD1 or ANGPTL4 or FASN or LPL or CIDEA or PNPLA2 or DGAT1 or PDIA2 or CYP4A11 or ENSG00000275176 or ACACA or ENSG00000285482
   Evidence: PMID 12505311, 14999402, 19710929, 17604218, 16476485, 18288277, 16503871, 10529898, 11330046

2207. HMR_1855
   Na+ [extracellular] + taurocholate [extracellular] -> Na+ [cytosol] + taurocholate [cytosol]
   Genes: SLC10A1
   Evidence: PMID 6469982

2208. ABC Bile Acid Transporter
   ATP [cytosol] + H2O [cytosol] + taurocholate [cytosol] -> ADP [cytosol] + H+ [cytosol] + Pi [cytosol] + taurocholate [extracellular]
   Genes: ABCB11 or ABCC3 or ABCC11 or ENSG00000276582
   Evidence: PMID 9738950, 9806540, 9813153

2209. Bile Acid Transport by ABCa8
   ATP [cytosol] + H2O [cytosol] + taurocholate [extracellular] -> ADP [cytosol] + H+ [cytosol] + Pi [cytosol] + taurocholate [cytosol]
   Genes: ABCA8

2210. HMR 9581
   guanidine [cytosol] <-> guanidine [extracellular]
   Genes: SLC22A3 or SLC22A1

2211. HMR 9582
   guanidine [extracellular] + H+ [extracellular] -> guanidine [cytosol] + H+ [cytosol]
   Genes: SLC47A1 or SLC47A2

2212. HMR 9583
   metformin [cytosol] <-> metformin [extracellular]
   Genes: SLC22A2 or SLC22A1

2213. HMR 9584
   H+ [extracellular] + metformin [extracellular] -> H+ [cytosol] + metformin [cytosol]
   Genes: SLC47A1 or SLC47A2

2214. HMR_0179
   decanoic acid [extracellular] <-> decanoic acid [cytosol]
   Genes: SLC27A6 or FABP3 or SLC27A1 or CD36 or SLC27A3 or FABP2 or FABP1 or FABP7 or FABP5 or SLC27A4 or FABP6 or FABP4 or FABP12 or FABP9 or ENSG00000263163
   Evidence: PMID 12856180, 12883891, 11023036, 1554704, 18021224, 4553030, 793184, 8725559, 8781017, 12739169

2215. ATP-Binding Cassette (ABC) Tcdb:3.A.1.211.1, EC 1.3.1.27
   ATP [cytosol] + decanoic acid [cytosol] + H2O [cytosol] -> ADP [cytosol] + decanoic acid [extracellular] + H+ [cytosol] + Pi [cytosol]
   Genes: ABCA1
   Evidence: PMID 16858612

2216. HMR 0191
   tridecylic acid [extracellular] -> tridecylic acid [cytosol]
   Genes: SLC27A6 or FABP3 or SLC27A1 or CD36 or SLC27A3 or FABP2 or FABP1 or FABP7 or FABP5 or SLC27A4 or FABP6 or FABP4 or FABP12 or FABP9 or ENSG00000263163

2217. HMR 0194
   ATP [cytosol] + H2O [cytosol] + tridecylic acid [cytosol] -> ADP [cytosol] + Pi [cytosol] + tridecylic acid [extracellular]
   Genes: ABCA1

2218. HMR_0195
   myristic acid [extracellular] -> myristic acid [cytosol]
   Genes: SLC27A6 or FABP3 or SLC27A1 or CD36 or SLC27A3 or FABP2 or FABP1 or FABP7 or FABP5 or SLC27A4 or FABP6 or FABP4 or FABP12 or FABP9 or ENSG00000263163
   Evidence: PMID 12856180, 12883891, 11023036, 1554704, 18021224, 4553030, 793184, 8725559, 8781017, 12739169

2219. HMR_0198
   ATP [cytosol] + H2O [cytosol] + myristic acid [cytosol] -> ADP [cytosol] + myristic acid [extracellular] + Pi [cytosol]
   Genes: ABCA1
   Evidence: PMID 16858612

2220. ATP-Binding Cassette (ABC) Tcdb:3.A.1.211.1, EC 2.3.1.86
   ATP [cytosol] + H2O [cytosol] + myristic acid [cytosol] -> ADP [cytosol] + H+ [cytosol] + myristic acid [extracellular] + Pi [cytosol]
   Genes: ABCA1
   Evidence: PMID 16858612

2221. HMR 0208
   physeteric acid [extracellular] -> physeteric acid [cytosol]
   Genes: SLC27A6 or FABP3 or SLC27A1 or CD36 or SLC27A3 or FABP2 or FABP1 or FABP7 or FABP5 or SLC27A4 or FABP6 or FABP4 or FABP12 or FABP9 or ENSG00000263163

2222. HMR 0211
   ATP [cytosol] + H2O [cytosol] + physeteric acid [cytosol] -> ADP [cytosol] + physeteric acid [extracellular] + Pi [cytosol]
   Genes: ABCA1

2223. HMR_0212
   pentadecylic acid [extracellular] -> pentadecylic acid [cytosol]
   Genes: SLC27A6 or FABP3 or SLC27A1 or CD36 or SLC27A3 or FABP2 or FABP1 or FABP7 or FABP5 or SLC27A4 or FABP6 or FABP4 or FABP12 or FABP9 or ENSG00000263163

2224. HMR 0215
   ATP [cytosol] + H2O [cytosol] + pentadecylic acid [cytosol] -> ADP [cytosol] + pentadecylic acid [extracellular] + Pi [cytosol]
   Genes: ABCA1

2225. HMR_0216
   palmitate [extracellular] -> palmitate [cytosol]
   Genes: SLC27A6 or FABP3 or SLC27A1 or CD36 or SLC27A3 or FABP2 or FABP1 or FABP7 or FABP5 or SLC27A4 or FABP6 or FABP4 or FABP12 or FABP9 or ENSG00000263163
   Evidence: PMID 12883891, 12856180, 11023036, 1554704, 18021224, 4553030, 793184, 8725559, 8781017, 12739169

2226. HMR_0224
   ATP [cytosol] + H2O [cytosol] + palmitate [cytosol] -> ADP [cytosol] + palmitate [extracellular] + Pi [cytosol]
   Genes: ABCA1
   Evidence: PMID 16858612

2227. HMR_8939, EC 6.2.1.-
   Na+ [extracellular] + palmitate [extracellular] -> Na+ [cytosol] + palmitate [cytosol]
   Genes: SLC27A6 or SLC27A1 or SLC27A3 or SLC27A4 or ENSG00000263163

2228. ATP-Binding Cassette (ABC) Tcdb:3.A.1.211.1, EC 1.3.3.6
   ATP [cytosol] + H2O [cytosol] + palmitate [cytosol] -> ADP [cytosol] + H+ [cytosol] + palmitate [extracellular] + Pi [cytosol]
   Genes: ABCA1
   Evidence: PMID 16858612

2229. Transport of Hexadecanoate, EC 6.2.1.3
   ATP [cytosol] + CoA [cytosol] + palmitate [extracellular] -> AMP [cytosol] + palmitoyl-CoA [cytosol] + PPi [cytosol]
   Genes: SLC27A4
   Evidence: PMID 10518211, 20086080, 12856180

2230. HMR_3011
   ATP [cytosol] + H2O [cytosol] + palmitoyl-CoA [cytosol] -> ADP [cytosol] + palmitoyl-CoA [peroxisome] + Pi [cytosol]
   Genes: IDH3G or PDZD4 or ABCD1 or SLC6A8 or PNCK or DUSP9 or SSR4 or SRPK3 or BCAP31 or PLXNB3 or L1CAM
   Evidence: PMID 18619829

2231. Transport of Palmitoylcoa into Peroxisomes
   ATP [cytosol] + H2O [cytosol] + palmitoyl-CoA [cytosol] -> ADP [cytosol] + H+ [cytosol] + palmitoyl-CoA [peroxisome] + Pi [cytosol]
   Genes: ABCD1
   Evidence: PMID 18854420, 17039367

2232. Transport of Palmitoyl Coenzyme A
   2 palmitoyl-CoA [cytosol] <-> 2 palmitoyl-CoA [endoplasmic reticulum]
   Genes: FABP1
   Evidence: PMID 9555061, 9054409, 9082452

2233. ATP-Binding Cassette (ABC) Tcdb:3.A.1.203.3
   ATP [cytosol] + H2O [cytosol] + palmitate [cytosol] -> ADP [cytosol] + H+ [cytosol] + palmitate [peroxisome] + Pi [cytosol]
   Genes: ABCD1
   Evidence: PMID 18619829

2234. HMR_9678
   palmitate [peroxisome] -> palmitate [cytosol]

2235. HMR_0225
   palmitolate [extracellular] -> palmitolate [cytosol]
   Genes: SLC27A6 or FABP3 or SLC27A1 or CD36 or SLC27A3 or FABP2 or FABP1 or FABP7 or FABP5 or SLC27A4 or FABP6 or FABP4 or FABP12 or FABP9 or ENSG00000263163
   Evidence: PMID 12856180, 12883891, 11023036, 1554704, 18021224, 4553030, 793184, 8725559, 8781017, 12739169

2236. HMR_0231
   ATP [cytosol] + H2O [cytosol] + palmitolate [cytosol] -> ADP [cytosol] + palmitolate [extracellular] + Pi [cytosol]
   Genes: ABCA1
   Evidence: PMID 16858612

2237. ATP-Binding Cassette (ABC) Tcdb:3.A.1.211.1
   ATP [cytosol] + H2O [cytosol] + palmitolate [cytosol] -> ADP [cytosol] + H+ [cytosol] + palmitolate [extracellular] + Pi [cytosol]
   Genes: ABCA1
   Evidence: PMID 16858612

2238. Transport of Hexadecenoate (N-C16:1) via Carnitine Antiport, Mitochondrial, EC 2.7.1.91
   L-carnitine [mitochondria] + palmitolate [cytosol] <-> L-carnitine [cytosol] + palmitolate [mitochondria]
   Evidence: PMID 22041191

2239. HMR_8676
   L-carnitine [cytosol] <-> L-carnitine [extracellular]
   Genes: SLC22A4 or SLC22A5

2240. HMR_8677
   L-carnitine [extracellular] + Na+ [extracellular] -> L-carnitine [cytosol] + Na+ [cytosol]
   Genes: SLC22A16 or SLC22A15 or SLC22A5

2241. HMR_0158
   butyryl-CoA [mitochondria] + L-carnitine [cytosol] <-> butyryl-CoA [cytosol] + L-carnitine [mitochondria]
   Genes: ELOVL5 or AGPAT4 or PNPLA3 or TAFAZZIN or LPCAT3 or LPGAT1 or MBOAT7 or ESCO1 or MBOAT2 or EGFR or OXSM or AGPAT3 or SLC33A1 or ELOVL6 or ESCO2 or LPCAT4 or HYAL3 or ELOVL2
   Evidence: PMID 14598172, 6361812, 8132483

2242. HMR_2590
   L-carnitine [cytosol] -> L-carnitine [mitochondria]
   Genes: SLC25A20 or SLC22A5
   Evidence: PMID 10460205, 1296165, 16288981, 17466261, 2199597, 6219439, 6361812, 8353366

2243. HMR_3026
   L-carnitine [cytosol] <-> L-carnitine [peroxisome]
   Genes: SLC22A5
   Evidence: PMID 10460205, 1296165, 16288981, 17466261, 2199597, 6219439, 6361812, 8353366

2244. Esterification of Butyrylcoa to Butyrylcarnitine for Transport
   butyryl-CoA + L-carnitine <-> CoA + O-butanoylcarnitine  (peroxisome)
   Genes: CROT
   Evidence: PMID 11356164

2245. Transport of Bytyrylcarnitine from Peroxisomes
   O-butanoylcarnitine [peroxisome] <-> O-butanoylcarnitine [cytosol]
   Genes: SLC25A20

2246. Transport of Bytyrylcarnitine into Mitochondrial Matrix
   O-butanoylcarnitine [cytosol] <-> O-butanoylcarnitine [mitochondria]
   Genes: SLC25A20

2247. Esterification of Of Hexanoylcoa for Transport into Cytosol
   hexanoyl-CoA + L-carnitine <-> CoA + Hexanoyl Carnitine  (peroxisome)
   Genes: CROT

2248. Transport of Hexanoylcarnitine into Cytosol
   Hexanoyl Carnitine [peroxisome] <-> Hexanoyl Carnitine [cytosol]
   Genes: SLC25A20

2249. HMR_2777
   L-carnitine [cytosol] <-> L-carnitine [endoplasmic reticulum]
   Genes: SLC22A5
   Evidence: PMID 10460205, 1296165, 16288981, 17466261, 2199597, 6219439, 6361812, 8353366

2250. L-Carnitine Outward Transport (H+ Antiport)
   H+ [extracellular] + L-carnitine [cytosol] -> H+ [cytosol] + L-carnitine [extracellular]
   Genes: SLC22A4
   Evidence: PMID 12883891

2251. HMR_0248
   stearate [extracellular] -> stearate [cytosol]
   Genes: SLC27A6 or FABP3 or SLC27A1 or CD36 or SLC27A3 or FABP2 or FABP1 or FABP7 or FABP5 or SLC27A4 or FABP6 or FABP4 or FABP12 or FABP9 or ENSG00000263163
   Evidence: PMID 12883891, 12856180, 11023036, 1554704, 18021224, 4553030, 793184, 8725559, 8781017, 12739169

2252. HMR 0253
   ATP [cytosol] + H2O [cytosol] + stearate [cytosol] -> ADP [cytosol] + Pi [cytosol] + stearate [extracellular]
   Genes: ABCA1
   Evidence: PMID 16858612

2253. HMR_8941, EC 6.2.1.-
   Na+ [extracellular] + stearate [extracellular] -> Na+ [cytosol] + stearate [cytosol]
   Genes: SLC27A6 or SLC27A1 or SLC27A3 or SLC27A4 or ENSG00000263163

2254. HMR_0262
   oleate [extracellular] -> oleate [cytosol]
   Genes: SLC27A6 or FABP3 or SLC27A1 or CD36 or SLC27A3 or FABP2 or FABP1 or FABP7 or FABP5 or SLC27A4 or FABP6 or FABP4 or FABP12 or FABP9 or ENSG00000263163
   Evidence: PMID 12883891, 12856180, 11023036, 1554704, 18021224, 4553030, 793184, 8725559, 8781017, 12739169

2255. HMR_0265
   ATP [cytosol] + H2O [cytosol] + oleate [cytosol] -> ADP [cytosol] + oleate [extracellular] + Pi [cytosol]
   Genes: ABCA1
   Evidence: PMID 16858612

2256. HMR_8940, EC 6.2.1.-
   Na+ [extracellular] + oleate [extracellular] -> Na+ [cytosol] + oleate [cytosol]
   Genes: SLC27A6 or SLC27A1 or SLC27A3 or SLC27A4 or ENSG00000263163

2257. ATP-Binding Cassette (ABC) Tcdb:3.A.1.211.1, EC 1.3.3.6
   ATP [cytosol] + H2O [cytosol] + oleate [cytosol] -> ADP [cytosol] + H+ [cytosol] + oleate [extracellular] + Pi [cytosol]
   Genes: ABCA1
   Evidence: PMID 16858612

2258. Uptake of Octadecenoate
   ATP [cytosol] + CoA [cytosol] + oleate [extracellular] -> AMP [cytosol] + oleoyl-CoA [cytosol] + PPi [cytosol]
   Genes: SLC27A4
   Evidence: PMID 10518211, 20086080, 12856180

2259. Transport of Octadecenoyl Coeznyme A into the Enterocytes
   2 oleate [cytosol] <-> 2 oleate [endoplasmic reticulum]
   Genes: FABP1
   Evidence: PMID 9555061, 9054409, 9082452

2260. HMR 0278
   nonadecylic acid [extracellular] -> nonadecylic acid [cytosol]
   Genes: SLC27A6 or FABP3 or SLC27A1 or CD36 or SLC27A3 or FABP2 or FABP1 or FABP7 or FABP5 or SLC27A4 or FABP6 or FABP4 or FABP12 or FABP9 or ENSG00000263163

2261. HMR 0281
   ATP [cytosol] + H2O [cytosol] + nonadecylic acid [cytosol] -> ADP [cytosol] + nonadecylic acid [extracellular] + Pi [cytosol]
   Genes: ABCA1

2262. HMR 0304
   mead acid [extracellular] -> mead acid [cytosol]
   Genes: SLC27A6 or FABP3 or SLC27A1 or CD36 or SLC27A3 or FABP2 or FABP1 or FABP7 or FABP5 or SLC27A4 or FABP6 or FABP4 or FABP12 or FABP9 or ENSG00000263163

2263. HMR 0307
   ATP [cytosol] + H2O [cytosol] + mead acid [cytosol] -> ADP [cytosol] + mead acid [extracellular] + Pi [cytosol]
   Genes: ABCA1

2264. HMR 0326
   tricosanoic acid [extracellular] -> tricosanoic acid [cytosol]
   Genes: SLC27A6 or FABP3 or SLC27A1 or CD36 or SLC27A3 or FABP2 or FABP1 or FABP7 or FABP5 or SLC27A4 or FABP6 or FABP4 or FABP12 or FABP9 or ENSG00000263163

2265. HMR 0329
   ATP [cytosol] + H2O [cytosol] + tricosanoic acid [cytosol] -> ADP [cytosol] + Pi [cytosol] + tricosanoic acid [extracellular]
   Genes: ABCA1

2266. HMR_0336
   nervonic acid [extracellular] -> nervonic acid [cytosol]
   Genes: SLC27A6 or FABP3 or SLC27A1 or CD36 or SLC27A3 or FABP2 or FABP1 or FABP7 or FABP5 or SLC27A4 or FABP6 or FABP4 or FABP12 or FABP9 or ENSG00000263163

2267. HMR_0339
   ATP [cytosol] + H2O [cytosol] + nervonic acid [cytosol] -> ADP [cytosol] + nervonic acid [extracellular] + Pi [cytosol]
   Genes: ABCA1

2268. HMR_8947, EC 6.2.1.-
   Na+ [extracellular] + nervonic acid [extracellular] -> Na+ [cytosol] + nervonic acid [cytosol]
   Genes: SLC27A6 or SLC27A1 or SLC27A3 or SLC27A4 or ENSG00000263163

2269. Transport of 15-Tetracosenoate, Diffusion
   ATP [cytosol] + H2O [cytosol] + nervonic acid [extracellular] -> ADP [cytosol] + H+ [cytosol] + nervonic acid [cytosol] + Pi [cytosol]
   Genes: SLC27A5 or SLC27A6 or SLC27A1 or SLC27A2 or SLC27A3 or SLC27A4 or ENSG00000263163
   Evidence: PMID 16868315, 17901542, 17495600

2270. HMR 0344
   ximenic acid [extracellular] -> ximenic acid [cytosol]
   Genes: SLC27A6 or FABP3 or SLC27A1 or CD36 or SLC27A3 or FABP2 or FABP1 or FABP7 or FABP5 or SLC27A4 or FABP6 or FABP4 or FABP12 or FABP9 or ENSG00000263163

2271. HMR 0347
   ATP [cytosol] + H2O [cytosol] + ximenic acid [cytosol] -> ADP [cytosol] + Pi [cytosol] + ximenic acid [extracellular]
   Genes: ABCA1

2272. HMR_0352
   stearidonic acid [extracellular] -> stearidonic acid [cytosol]
   Genes: SLC27A6 or FABP3 or SLC27A1 or CD36 or SLC27A3 or FABP2 or FABP1 or FABP7 or FABP5 or SLC27A4 or FABP6 or FABP4 or FABP12 or FABP9 or ENSG00000263163

2273. HMR_0355
   ATP [cytosol] + H2O [cytosol] + stearidonic acid [cytosol] -> ADP [cytosol] + Pi [cytosol] + stearidonic acid [extracellular]
   Genes: ABCA1

2274. ATP-Binding Cassette (ABC) Tcdb:3.A.1.211.1, EC 1.3.3.6
   ATP [cytosol] + H2O [cytosol] + stearidonic acid [cytosol] -> ADP [cytosol] + H+ [cytosol] + Pi [cytosol] + stearidonic acid [extracellular]
   Genes: ABCA1
   Evidence: PMID 16858612

2275. HMR_0356
   omega-3-arachidonic acid [extracellular] -> omega-3-arachidonic acid [cytosol]
   Genes: SLC27A6 or FABP3 or SLC27A1 or CD36 or SLC27A3 or FABP2 or FABP1 or FABP7 or FABP5 or SLC27A4 or FABP6 or FABP4 or FABP12 or FABP9 or ENSG00000263163

2276. HMR 0359
   ATP [cytosol] + H2O [cytosol] + omega-3-arachidonic acid [cytosol] -> ADP [cytosol] + omega-3-arachidonic acid [extracellular] + Pi [cytosol]
   Genes: ABCA1

2277. HMR_0444
   glycerol [cytosol] <-> glycerol [extracellular]
   Genes: AQP7 or AQP3 or AQP7B
   Evidence: PMID 9124577

2278. Water And Glycerol Transport by Aqp
   glycerol [extracellular] + H2O [extracellular] <-> glycerol [cytosol] + H2O [cytosol]
   Genes: AQP9 or AQP10 or AQP7 or AQP3

2279. HMR_0446
   glycerol [cytosol] <-> glycerol [mitochondria]
   Evidence: PMID 9124577

2280. HMR_1086
   leukotriene E4 [cytosol] <-> leukotriene E4 [extracellular]
   Genes: SLC22A10
   Evidence: PMID 12883891, 12856180, 11023036, 1554704, 18021224, 4553030, 793184, 8725559, 8781017, 12739169

2281. HMR_1911
   ATP [cytosol] + cholesterol [cytosol] + H2O [cytosol] -> ADP [cytosol] + cholesterol [extracellular] + Pi [cytosol]
   Genes: ABCG5 or ABCG8 or ABCG1 or ABCA1
   Evidence: PMID 12663868, 16622704, 17404808

2282. HMR_4321
   fructose [cytosol] <-> fructose [extracellular]
   Genes: SLC2A9 or SLC2A11 or SLC2A8 or SLC2A5 or SLC2A2 or SLC2A7 or ENSG00000275744
   Evidence: PMID 12750891

2283. HMR_8872
   fructose [extracellular] + Na+ [extracellular] -> fructose [cytosol] + Na+ [cytosol]
   Genes: SLC5A9

2284. HMR_4844, EC 2.3.1.85
   adenosine [cytosol] + inosine [extracellular] <-> adenosine [extracellular] + inosine [cytosol]
   Genes: FASN
   Evidence: PMID 1550832, 8438778

2285. HMR_4845
   adenosine [extracellular] + Na+ [extracellular] -> adenosine [cytosol] + Na+ [cytosol]
   Genes: SLC28A2 or SLC28A1 or SLC28A3
   Evidence: PMID 12856181, 10772724

2286. HMR_5032
   adenosine [cytosol] <-> adenosine [extracellular]
   Genes: SLC29A1 or SLC29A4 or SLC29A2
   Evidence: PMID 12838422, 12006583, 14747464, 16595656, 17187757, 17279066, 7479738

2287. Adenosine Transport Cnt3
   adenosine [extracellular] + H+ [extracellular] <-> adenosine [cytosol] + H+ [cytosol]
   Genes: SLC29A4 or SLC28A3

2288. HMR_5031
   adenosine [cytosol] <-> adenosine [mitochondria]
   Genes: SLC29A1
   Evidence: PMID 12838422, 12006583, 14747464, 16595656, 17187757, 17279066, 7479738

2289. HMR_7714
   adenosine [cytosol] <-> adenosine [lysosome]
   Genes: SLC29A3

2290. HMR_5042
   inosine [cytosol] <-> inosine [extracellular]
   Genes: SLC29A1 or SLC29A2
   Evidence: PMID 12838422, 12006583, 14747464, 16595656, 17187757, 17279066, 7479738

2291. HMR_4858
   galactose [cytosol] <-> galactose [extracellular]
   Genes: SLC2A3 or SLC2A1 or SLC2A8 or SLC2A2 or SLC2A10
   Evidence: PMID 11780753, 11882499, 12750891, 16669350, 1701966, 3399500

2292. HMR_8876
   galactose [extracellular] + Na+ [extracellular] -> galactose [cytosol] + Na+ [cytosol]
   Genes: SLC5A9

2293. HMR_4861
   inositol [cytosol] <-> inositol [extracellular]
   Genes: SLC2A13
   Evidence: PMID 10785372, 1313850, 1992775, 3085711, 7822436, 8240303

2294. HMR_8911
   inositol [extracellular] + Na+ [extracellular] -> inositol [cytosol] + Na+ [cytosol]
   Genes: SLC5A3

2295. HMR_4860
   inositol [cytosol] -> inositol [endoplasmic reticulum]
   Evidence: PMID 10785372, 1313850, 1992775, 3085711, 7822436, 8240303

2296. HMR_8912
   inositol [extracellular] + 2 Na+ [extracellular] -> inositol [cytosol] + 2 Na+ [cytosol]
   Genes: SLC5A11 or SLC5A3

2297. HMR_9611
   H+ [extracellular] + inositol [extracellular] -> H+ [cytosol] + inositol [cytosol]
   Genes: SLC2A13

2298. HMR_4983
   Na+ [extracellular] + thymidine [extracellular] -> Na+ [cytosol] + thymidine [cytosol]
   Genes: SLC28A1
   Evidence: PMID 12856181, 10772724

2299. HMR_5034
   thymidine [cytosol] <-> thymidine [extracellular]
   Genes: SLC29A1 or SLC29A2
   Evidence: PMID 12838422, 12006583, 14747464, 16595656, 17187757, 17279066, 7479738

2300. HMR_5033
   thymidine [cytosol] <-> thymidine [mitochondria]
   Genes: SLC29A1
   Evidence: PMID 12838422, 12006583, 14747464, 16595656, 17187757, 17279066, 7479738

2301. HMR_7726
   thymidine [cytosol] <-> thymidine [lysosome]
   Genes: SLC29A3

2302. HMR_4992
   creatine [cytosol] <-> creatine [extracellular]
   Genes: SLC6A8
   Evidence: PMID 11165387, 12110547, 12145274, 15918910, 3896131, 9386672

2303. HMR_8429
   creatine [extracellular] + 2 Na+ [extracellular] -> creatine [cytosol] + 2 Na+ [cytosol]
   Genes: SLC6A8

2304. HMR_4999
   histamine [cytosol] <-> histamine [extracellular]
   Genes: SLC22A2 or SLC22A3 or SLC22A1
   Evidence: PMID 12883891

2305. S-Adenosyl-L-Methionine:Histamine N-Tele-Methyltransferase, Extracellular
   histamine + SAM -> H+ + SAH + N-methylhistamine  (extracellular)
   Genes: HNMT
   Evidence: PMID 12358773

2306. HMR_5003
   cytidine [cytosol] <-> cytidine [extracellular]
   Genes: SLC29A1 or SLC29A2
   Evidence: PMID 12838422, 12006583, 14747464, 16595656, 17187757, 17279066, 7479738

2307. HMR_5038
   cytidine [extracellular] + Na+ [extracellular] -> cytidine [cytosol] + Na+ [cytosol]
   Genes: SLC28A1
   Evidence: PMID 12856181, 10772724

2308. HMR_7722
   cytidine [cytosol] <-> cytidine [lysosome]
   Genes: SLC29A3

2309. HMR_5008
   deoxyuridine [cytosol] <-> deoxyuridine [extracellular]
   Genes: SLC29A1 or SLC29A2
   Evidence: PMID 12838422, 12006583, 14747464, 16595656, 17187757, 17279066, 7479738

2310. HMR_6352
   deoxyuridine [extracellular] + Na+ [extracellular] -> deoxyuridine [cytosol] + Na+ [cytosol]
   Genes: SLC28A2 or SLC28A1 or SLC28A3
   Evidence: PMID 12856181, 10772724

2311. HMR_5029
   glucose [cytosol] <-> glucose [extracellular]
   Genes: SLC2A3 or SLC2A9 or SLC2A1 or SLC2A11 or SLC2A8 or SLC5A2 or SLC2A5 or SLC2A12 or SLC2A6 or SLC2A2 or SLC2A14 or SLC2A4 or SLC2A7 or SLC2A10 or ENSG00000275744 or ENSG00000281165
   Evidence: PMID 11780753, 11780754, 11882499, 16314530, 16669350, 9770484

2312. HMR_5450
   glucose [extracellular] + Na+ [extracellular] -> glucose [cytosol] + Na+ [cytosol]
   Genes: SLC5A9 or SLC5A2 or SLC5A12 or SLC5A10 or SLC5A11
   Evidence: PMID 12748858

2313. HMR_7675
   glucose [cytosol] <-> glucose [Golgi apparatus]
   Genes: SLC2A1

2314. HMR_5027
   glucose [cytosol] <-> glucose [endoplasmic reticulum]
   Genes: SLC2A1
   Evidence: PMID 11780753, 11780754, 11882499, 16314530, 16669350, 9770484

2315. HMR_5035
   uridine [cytosol] <-> uridine [extracellular]
   Genes: SLC29A1 or SLC29A2
   Evidence: PMID 12838422, 12006583, 14747464, 16595656, 17187757, 17279066, 7479738

2316. HMR_6351
   Na+ [extracellular] + uridine [extracellular] -> Na+ [cytosol] + uridine [cytosol]
   Genes: SLC28A2 or SLC28A1
   Evidence: PMID 12856181, 10772724

2317. HMR_7719
   uridine [cytosol] <-> uridine [mitochondria]
   Genes: SLC29A1

2318. HMR_7718
   uridine [cytosol] <-> uridine [lysosome]
   Genes: SLC29A3

2319. HMR_5039
   deoxyadenosine [extracellular] + Na+ [extracellular] -> deoxyadenosine [cytosol] + Na+ [cytosol]
   Genes: SLC28A1
   Evidence: PMID 12856181, 10772724

2320. HMR_6367
   deoxyadenosine [cytosol] <-> deoxyadenosine [extracellular]
   Genes: SLC29A1 or SLC29A2
   Evidence: PMID 12838422, 12006583, 14747464, 16595656, 17187757, 17279066, 7479738

2321. HMR_5040
   deoxycytidine [extracellular] + Na+ [extracellular] -> deoxycytidine [cytosol] + Na+ [cytosol]
   Genes: SLC28A1
   Evidence: PMID 12856181, 10772724

2322. HMR_6368
   deoxycytidine [cytosol] <-> deoxycytidine [extracellular]
   Genes: SLC29A1 or SLC29A2
   Evidence: PMID 12838422, 12006583, 14747464, 16595656, 17187757, 17279066, 7479738

2323. HMR_8475
   deoxycytidine [cytosol] <-> deoxycytidine [mitochondria]
   Genes: SLC29A1 or SLC29A2
   Evidence: PMID 12838422, 12006583, 14747464, 16595656, 17187757, 17279066, 7479738

2324. HMR 8476
   deoxycytidine [cytosol] <-> deoxycytidine [nucleus]
   Genes: SLC29A1 or SLC29A2
   Evidence: PMID 12838422, 12006583, 14747464, 16595656, 17187757, 17279066, 7479738

2325. HMR_5444
   ATP [cytosol] + H2O [cytosol] + S-glutathionyl-2-4-dinitrobenzene [cytosol] -> ADP [cytosol] + Pi [cytosol] + S-glutathionyl-2-4-dinitrobenzene [extracellular]
   Genes: ABCC5

2326. HMR_5445
   ATP [cytosol] + H2O [cytosol] + S-glutathionyl-ethacrynic acid [cytosol] -> ADP [cytosol] + Pi [cytosol] + S-glutathionyl-ethacrynic acid [extracellular]
   Genes: ABCC5

2327. HMR_5446
   ATP [cytosol] + H2O [cytosol] + urate [cytosol] -> ADP [cytosol] + Pi [cytosol] + urate [extracellular]
   Genes: ABCC4
   Evidence: PMID 16586096

2328. HMR_9198
   urate [extracellular] -> urate [cytosol]
   Genes: SLC2A9

2329. ATP-Binding Cassette (ABC) Tcdb:3.A.1.208.7, EC 2.3.1.86
   ATP [cytosol] + H2O [cytosol] + urate [cytosol] -> ADP [cytosol] + H+ [cytosol] + Pi [cytosol] + urate [extracellular]
   Genes: ABCC4
   Evidence: PMID 16586096

2330. HMR_5987
   Fe2+ [extracellular] + H+ [extracellular] -> Fe2+ [cytosol] + H+ [cytosol]
   Genes: SLC11A1 or SLC11A2 or SLC40A1
   Evidence: PMID 14530970

2331. HMR_9197
   Fe2+ [cytosol] -> Fe2+ [extracellular]
   Genes: SLC40A1

2332. HMR_5420
   Fe2+ [cytosol] -> Fe2+ [mitochondria]
   Genes: SLC25A37 or SLC25A28

2333. HMR_5989
   H+ [extracellular] + zinc [extracellular] -> H+ [cytosol] + zinc [cytosol]
   Genes: SLC7A6 or SLC39A14 or SLC11A2 or SLC39A8 or SLC39A5 or SLC39A6 or SLC39A3 or SLC39A1 or SLC39A4 or SLC39A2 or SLC39A10 or ENSG00000285243
   Evidence: PMID 14530970

2334. HMR_6370
   zinc [cytosol] -> zinc [extracellular]
   Genes: SLC30A1
   Evidence: PMID 12748859

2335. HMR_6241
   noradrenaline [cytosol] <-> noradrenaline [extracellular]
   Genes: SLC22A2 or SLC22A3 or SLC29A4 or SLC22A1
   Evidence: PMID 12883891

2336. HMR_6243
   serotonin [cytosol] <-> serotonin [extracellular]
   Genes: SLC22A2 or SLC22A3 or SLC29A4 or SLC22A1
   Evidence: PMID 12883891

2337. Serotonin Transport by Ent4
   H+ [extracellular] + serotonin [extracellular] <-> H+ [cytosol] + serotonin [cytosol]
   Genes: SLC29A4

2338. HMR_6253
   thromboxane B2 [cytosol] <-> thromboxane B2 [extracellular]
   Genes: SLC22A10
   Evidence: PMID 12883891, 12856180, 11023036, 1554704, 18021224, 4553030, 793184, 8725559, 8781017, 12739169

2339. HMR_6254
   leukotriene A4 [cytosol] <-> leukotriene A4 [extracellular]
   Genes: SLC22A10
   Evidence: PMID 12883891, 12856180, 11023036, 1554704, 18021224, 4553030, 793184, 8725559, 8781017, 12739169

2340. HMR_6255
   leukotriene B4 [cytosol] <-> leukotriene B4 [extracellular]
   Genes: SLC22A10
   Evidence: PMID 12883891, 12856180, 11023036, 1554704, 18021224, 4553030, 793184, 8725559, 8781017, 12739169

2341. HMR_6256
   leukotriene F4 [cytosol] <-> leukotriene F4 [extracellular]
   Genes: SLC22A10
   Evidence: PMID 12883891, 12856180, 11023036, 1554704, 18021224, 4553030, 793184, 8725559, 8781017, 12739169

2342. HMR_6257
   reverse triiodthyronine [cytosol] <-> reverse triiodthyronine [extracellular]
   Genes: SLCO4A1 or SLCO1B1 or SLCO1C1
   Evidence: PMID 12883891, 12856180, 11023036, 1554704, 18021224, 4553030, 793184, 8725559, 8781017, 12739169

2343. HMR_6259
   prostaglandin A1 [cytosol] <-> prostaglandin A1 [extracellular]
   Genes: SLC22A10
   Evidence: PMID 12883891, 12856180, 11023036, 1554704, 18021224, 4553030, 793184, 8725559, 8781017, 12739169

2344. HMR_6261
   prostaglandin B1 [cytosol] <-> prostaglandin B1 [extracellular]
   Genes: SLC22A10
   Evidence: PMID 12883891, 12856180, 11023036, 1554704, 18021224, 4553030, 793184, 8725559, 8781017, 12739169

2345. HMR_6262
   prostaglandin B2 [cytosol] <-> prostaglandin B2 [extracellular]
   Genes: SLC22A10
   Evidence: PMID 12883891, 12856180, 11023036, 1554704, 18021224, 4553030, 793184, 8725559, 8781017, 12739169

2346. HMR_6263
   prostaglandin C1 [cytosol] <-> prostaglandin C1 [extracellular]
   Genes: SLC22A10
   Evidence: PMID 12883891, 12856180, 11023036, 1554704, 18021224, 4553030, 793184, 8725559, 8781017, 12739169

2347. HMR_6264
   prostaglandin C2 [cytosol] <-> prostaglandin C2 [extracellular]
   Genes: SLC22A10
   Evidence: PMID 12883891, 12856180, 11023036, 1554704, 18021224, 4553030, 793184, 8725559, 8781017, 12739169

2348. HMR_6265
   prostaglandin D1 [cytosol] <-> prostaglandin D1 [extracellular]
   Genes: SLC22A10
   Evidence: PMID 12883891, 12856180, 11023036, 1554704, 18021224, 4553030, 793184, 8725559, 8781017, 12739169

2349. HMR_6392
   ATP [cytosol] + H2O [cytosol] + sulfotaurolithocholate [cytosol] -> ADP [cytosol] + Pi [cytosol] + sulfotaurolithocholate [extracellular]
   Genes: ABCC1 or ENSG00000278183
   Evidence: PMID 17404808

2350. HMR_7629, EC 3.6.3.8
   ATP [cytosol] + 2 Ca2+ [cytosol] + H2O [cytosol] -> ADP [cytosol] + 2 Ca2+ [extracellular] + Pi [cytosol]
   Genes: ATP2C1 or ATP2B4 or ATP2C2 or ATP2B3 or ATP2B1 or ATP2A3 or ATP2B2 or ATP2A2 or ATP2A1

2351. Na+/Ca2+-NH4+ Antiport
   Ca2+ [extracellular] + 4 Na+ [cytosol] + NH4+ [extracellular] <-> Ca2+ [cytosol] + 4 Na+ [extracellular] + NH4+ [cytosol]
   Genes: SLC24A1 or SLC24A2
   Evidence: PMID 10484410, 10662833, 11294880, 12379639, 14770312, 9478004

2352. HMR_7631
   Ca2+ [cytosol] + K+ [cytosol] + 4 Na+ [extracellular] -> Ca2+ [extracellular] + K+ [extracellular] + 4 Na+ [cytosol]
   Genes: SLC24A1 or SLC24A4 or SLC24A2 or SLC24A3 or SLC24A5

2353. HMR_7632
   Ca2+ [cytosol] + 4 Na+ [extracellular] + NH3 [cytosol] -> Ca2+ [extracellular] + 4 Na+ [cytosol] + NH3 [extracellular]
   Genes: SLC24A1 or SLC24A2

2354. Ca ATPase, EC 3.6.3.6
   ATP [cytosol] + Ca2+ [cytosol] + H2O [cytosol] -> ADP [cytosol] + Ca2+ [extracellular] + H+ [extracellular] + Pi [cytosol]
   Genes: ATP2B4 or ATP2B3 or ATP2B1 or ATP2B2
   Evidence: PMID 7876199, 8396145

2355. HMR_5046
   cholesterol [lysosome] <-> cholesterol [mitochondria]
   Genes: STARD3

2356. HMR_6332
   ATP [mitochondria] + dADP [cytosol] -> ATP [cytosol] + dADP [mitochondria]
   Genes: SLC25A19
   Evidence: PMID 14598172

2357. HMR_7804
   dADP [mitochondria] + dCDP [cytosol] <-> dADP [cytosol] + dCDP [mitochondria]
   Genes: SLC25A19

2358. HMR_6335
   ADP [mitochondria] + dADP [cytosol] -> ADP [cytosol] + dADP [mitochondria]
   Genes: SLC25A19
   Evidence: PMID 14598172

2359. HMR_7806
   dADP [mitochondria] + dGDP [cytosol] <-> dADP [cytosol] + dGDP [mitochondria]
   Genes: SLC25A19

2360. HMR_7812
   dADP [cytosol] + dUDP [mitochondria] <-> dADP [mitochondria] + dUDP [cytosol]
   Genes: SLC25A19

2361. HMR_7820
   dADP [cytosol] + dTDP [mitochondria] <-> dADP [mitochondria] + dTDP [cytosol]
   Genes: SLC25A19

2362. HMR_7831
   dADP [mitochondria] + dUTP [cytosol] -> dADP [cytosol] + dUTP [mitochondria]
   Genes: SLC25A19

2363. HMR_7838
   dADP [mitochondria] + dTTP [cytosol] -> dADP [cytosol] + dTTP [mitochondria]
   Genes: SLC25A19

2364. HMR_7844
   dADP [mitochondria] + dCTP [cytosol] -> dADP [cytosol] + dCTP [mitochondria]
   Genes: SLC25A19

2365. HMR_7847
   dADP [mitochondria] + dGTP [cytosol] -> dADP [cytosol] + dGTP [mitochondria]
   Genes: SLC25A19

2366. HMR_7854
   dADP [mitochondria] + dATP [cytosol] -> dADP [cytosol] + dATP [mitochondria]
   Genes: SLC25A19

2367. HMR_7808
   dTDP [cytosol] + dUDP [mitochondria] <-> dTDP [mitochondria] + dUDP [cytosol]
   Genes: SLC25A19

2368. HMR_7818
   dGDP [cytosol] + dTDP [mitochondria] <-> dGDP [mitochondria] + dTDP [cytosol]
   Genes: SLC25A19

2369. HMR_7810
   dGDP [cytosol] + dUDP [mitochondria] <-> dGDP [mitochondria] + dUDP [cytosol]
   Genes: SLC25A19

2370. HMR_7824
   dCDP [mitochondria] + dGDP [cytosol] <-> dCDP [cytosol] + dGDP [mitochondria]
   Genes: SLC25A19

2371. HMR_7814
   dCDP [cytosol] + dUDP [mitochondria] <-> dCDP [mitochondria] + dUDP [cytosol]
   Genes: SLC25A19

2372. HMR_7822
   dCDP [cytosol] + dTDP [mitochondria] <-> dCDP [mitochondria] + dTDP [cytosol]
   Genes: SLC25A19

2373. HMR_7830
   dATP [cytosol] + dCDP [mitochondria] -> dATP [mitochondria] + dCDP [cytosol]
   Genes: SLC25A19

2374. HMR_7825
   ADP [mitochondria] + dCDP [cytosol] -> ADP [cytosol] + dCDP [mitochondria]
   Genes: SLC25A19

2375. HMR_7832
   dCDP [mitochondria] + dUTP [cytosol] -> dCDP [cytosol] + dUTP [mitochondria]
   Genes: SLC25A19

2376. HMR_7826
   ATP [mitochondria] + dCDP [cytosol] -> ATP [cytosol] + dCDP [mitochondria]
   Genes: SLC25A19

2377. HMR_7840
   dCDP [mitochondria] + dTTP [cytosol] -> dCDP [cytosol] + dTTP [mitochondria]
   Genes: SLC25A19

2378. HMR_7841
   dCDP [mitochondria] + dCTP [cytosol] -> dCDP [cytosol] + dCTP [mitochondria]
   Genes: SLC25A19

2379. HMR_7852
   dCDP [mitochondria] + dGTP [cytosol] -> dCDP [cytosol] + dGTP [mitochondria]
   Genes: SLC25A19

2380. HMR_7815
   ATP [mitochondria] + dTDP [cytosol] -> ATP [cytosol] + dTDP [mitochondria]
   Genes: SLC25A19

2381. HMR_7827
   dTDP [mitochondria] + dUTP [cytosol] -> dTDP [cytosol] + dUTP [mitochondria]
   Genes: SLC25A19

2382. HMR_7816
   ADP [mitochondria] + dTDP [cytosol] -> ADP [cytosol] + dTDP [mitochondria]
   Genes: SLC25A19

2383. HMR_7836
   dTDP [mitochondria] + dTTP [cytosol] -> dTDP [cytosol] + dTTP [mitochondria]
   Genes: SLC25A19

2384. HMR_7848
   dATP [cytosol] + dTDP [mitochondria] -> dATP [mitochondria] + dTDP [cytosol]
   Genes: SLC25A19

2385. HMR_7850
   dGTP [cytosol] + dTDP [mitochondria] -> dGTP [mitochondria] + dTDP [cytosol]
   Genes: SLC25A19

2386. HMR_6334
   ATP [mitochondria] + dUDP [cytosol] -> ATP [cytosol] + dUDP [mitochondria]
   Genes: SLC25A19
   Evidence: PMID 14598172

2387. HMR_7828
   dUDP [mitochondria] + dUTP [cytosol] -> dUDP [cytosol] + dUTP [mitochondria]
   Genes: SLC25A19

2388. HMR_6337
   ADP [mitochondria] + dUDP [cytosol] -> ADP [cytosol] + dUDP [mitochondria]
   Genes: SLC25A19
   Evidence: PMID 14598172

2389. HMR_7835
   dTTP [cytosol] + dUDP [mitochondria] -> dTTP [mitochondria] + dUDP [cytosol]
   Genes: SLC25A19

2390. HMR_7839
   dATP [cytosol] + dUDP [mitochondria] -> dATP [mitochondria] + dUDP [cytosol]
   Genes: SLC25A19

2391. HMR_7842
   dCTP [cytosol] + dUDP [mitochondria] -> dCTP [mitochondria] + dUDP [cytosol]
   Genes: SLC25A19

2392. HMR_7849
   dGTP [cytosol] + dUDP [mitochondria] -> dGTP [mitochondria] + dUDP [cytosol]
   Genes: SLC25A19

2393. HMR_7829
   dGDP [mitochondria] + dUTP [cytosol] -> dGDP [cytosol] + dUTP [mitochondria]
   Genes: SLC25A19

2394. HMR_6333
   ATP [mitochondria] + dGDP [cytosol] -> ATP [cytosol] + dGDP [mitochondria]
   Genes: SLC25A19
   Evidence: PMID 14598172

2395. HMR_7837
   dGDP [mitochondria] + dTTP [cytosol] -> dGDP [cytosol] + dTTP [mitochondria]
   Genes: SLC25A19

2396. HMR_6336
   ADP [mitochondria] + dGDP [cytosol] -> ADP [cytosol] + dGDP [mitochondria]
   Genes: SLC25A19
   Evidence: PMID 14598172

2397. HMR_7843
   dCTP [cytosol] + dGDP [mitochondria] -> dCTP [mitochondria] + dGDP [cytosol]
   Genes: SLC25A19

2398. HMR_7851
   dGDP [mitochondria] + dGTP [cytosol] -> dGDP [cytosol] + dGTP [mitochondria]
   Genes: SLC25A19

2399. HMR_7853
   dATP [cytosol] + dGDP [mitochondria] -> dATP [mitochondria] + dGDP [cytosol]
   Genes: SLC25A19

2400. HMR 1104
   leukotriene B4 [cytosol] <-> leukotriene B4 [peroxisome]

2401. HMR_1286
   leukotriene E4 [cytosol] -> leukotriene E4 [peroxisome]

2402. HMR_1094
   leukotriene A4 [cytosol] <-> leukotriene A4 [nucleus]

2403. HMR_1917
   cholesterol [cytosol] <-> cholesterol [lysosome]
   Genes: HDLBP or NPC1

2404. HMR 1916
   cholesterol [cytosol] <-> cholesterol [Golgi apparatus]
   Genes: HDLBP or NPC1

2405. HMR_8661
   ATP [cytosol] + cholesterol [Golgi apparatus] + H2O [cytosol] -> ADP [cytosol] + cholesterol [cytosol] + Pi [cytosol]
   Genes: ABCA1

2406. Cholesterol Efflux (ATP Depedent)
   ATP [cytosol] + cholesterol [cytosol] + H2O [cytosol] -> ADP [cytosol] + cholesterol [extracellular] + H+ [cytosol] + Pi [cytosol]
   Genes: (ABCG5 and ABCG8) or ABCA1
   Evidence: PMID 10655069, 12600718

2407. Cholesterol Efflux (ATP Depedent), Golgi Apparatus, EC 2.8.2.2
   ATP [cytosol] + cholesterol [Golgi apparatus] + H2O [cytosol] -> ADP [cytosol] + cholesterol [cytosol] + H+ [cytosol] + Pi [cytosol]
   Genes: ABCA1
   Evidence: PMID 10655069, 12600718

2408. ATP-Binding Cassette (ABC) Tcdb:3.A.1.208.2
   ATP [cytosol] + H2O [cytosol] + Chenodeoxycholate [cytosol] -> ADP [cytosol] + H+ [cytosol] + Pi [cytosol] + Chenodeoxycholate [extracellular]
   Genes: ABCC2
   Evidence: PMID 14716480, 15209530, 15297262

2409. Glycoside-Pentoside-Hexuronide (Gph):Cation Symporter Tcdb:2.A.28.1.1
   2 Na+ [extracellular] + Chenodeoxycholate [extracellular] -> 2 Na+ [cytosol] + Chenodeoxycholate [cytosol]
   Genes: SLC10A1
   Evidence: PMID 11076396, 11819755, 17404808, 6384004

2410. Facilitated Diffusion
   Chenodeoxycholate [cytosol] <-> Chenodeoxycholate [endoplasmic reticulum]
   Evidence: PMID 15975683

2411. Formation of Sulfochenodeoxycholate
   PAPS + Chenodeoxycholate -> H+ + PAP + sulfochenodeoxycholate  (cytosol)
   Genes: SULT2A1
   Evidence: PMID 19131563, 16949895

2412. ATP-Binding Cassette (ABC) Tcdb:3.A.1.208.15, EC 2.3.1.86
   ATP [cytosol] + H2O [cytosol] + S-glutathionyl-2-4-dinitrobenzene [cytosol] -> ADP [cytosol] + H+ [cytosol] + Pi [cytosol] + S-glutathionyl-2-4-dinitrobenzene [extracellular]
   Genes: ABCC5
   Evidence: PMID 16858612

2413. ATP-Binding Cassette (ABC) Tcdb:3.A.1.208.15, EC 2.3.1.86
   ATP [cytosol] + H2O [cytosol] + S-glutathionyl-ethacrynic acid [cytosol] -> ADP [cytosol] + H+ [cytosol] + Pi [cytosol] + S-glutathionyl-ethacrynic acid [extracellular]
   Genes: ABCC5
   Evidence: PMID 16858612

2414. ATP-Binding Cassette (ABC) Tcdb:3.A.1.208.8
   ATP [cytosol] + H2O [cytosol] + sulfotaurolithocholate [cytosol] -> ADP [cytosol] + H+ [cytosol] + Pi [cytosol] + sulfotaurolithocholate [extracellular]
   Genes: ABCC1 or ENSG00000278183
   Evidence: PMID 17404808

2415. Release of B12 by SIMPle Diffusion
   cobamide-coenzyme [cytosol] -> cobamide-coenzyme [extracellular]

2416. Transport of Adenosylcobalamin into the Intestine
   cobamide-coenzyme [extracellular] -> cobamide-coenzyme [cytosol]
   Genes: CUBN and CBLIF and AMN

2417. Transport of 1-Docosahexenoylglycerophosphocholine (Delta 4, 7, 10, 13, 16, 19), Sn1-Lpc (22:6), EC 3.6.3.44, 3.6.3.1
   ATP [cytosol] + H2O [cytosol] + 1-Docosahexenoylglycerophosphocholine (Delta 4, 7, 10, 13, 16, 19), Sn1-Lpc (22:6) [cytosol] -> ADP [cytosol] + H+ [cytosol] + Pi [cytosol] + 1-Docosahexenoylglycerophosphocholine (Delta 4, 7, 10, 13, 16, 19), Sn1-Lpc (22:6) [extracellular]
   Genes: ABCB4 or ATP8B1 or ATP8B2 or ABCA1 or ATP10A
   Evidence: PMID 9070263, 11355874, 25947375

2418. Transport of 1-Docosahexenoylglycerophosphocholine (Delta 4, 7, 10, 13, 16, 19), Sn1-Lpc (22:6), Vescicular, EC 3.6.3.44, 3.6.3.1
   1-Docosahexenoylglycerophosphocholine (Delta 4, 7, 10, 13, 16, 19), Sn1-Lpc (22:6) [extracellular] -> 1-Docosahexenoylglycerophosphocholine (Delta 4, 7, 10, 13, 16, 19), Sn1-Lpc (22:6) [cytosol]
   Evidence: PMID 10856719